MD2 (SystemsBioinformatics/pub-data): Reactions with no subsystem
Organism: Pseudomonas putida KT2440
11 reactions.

1. BiomassKT TEMP (BIOMASS_KT_TEMP)
   0.05 5-Methyltetrahydrofolate + 5e-05 Acetyl-CoA + 0.488 L-Alanine + 0.001 AMP + 0.281 L-Arginine + 0.229 L-Asparagine + 0.229 L-Aspartate + 45.7318 ATP + 6e-06 CoA + 0.0005 Cyclopropane phosphatidylethanolamine (dihexadec-9,10-cyclo-anoyl, n-C16:0 cyclo) + 0.0005 Cyclopropane phosphatidylethanolamine (dioctadec-11,12-cyclo-anoyl, n-C18:0 cyclo) + 0.0005 Cyclopropane phosphatidylglycerol (dihexadec-9,10-cyclo-anoyl, n-C16:0 cyclo) + 0.0005 Cyclopropane phosphatidylglycerol (dioctadec-11,12-cyclo-anoyl, n-C18:0 cyclo) + 0.126 CTP + 0.087 L-Cysteine + 0.0247 DATP C10H12N5O12P3 + 0.0254 DCTP C9H12N3O13P3 + 0.0254 DGTP C10H12N5O13P3 + 0.0247 DTTP + 1e-05 FAD + 0.25 L-Glutamine + 0.25 L-Glutamate + 0.582 Glycine + 0.203 GTP + 45.5608 H2O + 0.0005 Heme O + 0.09 L-Histidine + 0.276 L-Isoleucine + 0.428 L-Leucine + 0.326 L-Lysine + 0.146 L-Methionine + 0.00215 NAD+ + 5e-05 NADH + 0.00013 NADP+ + 0.0004 NADPH + 0.0005 Phosphatidylethanolamine (didodecanoyl, n-C12:0) + 0.0005 Phosphatidylethanolamine (dihexadecanoyl, n-C16:0) + 0.0005 Phosphatidylethanolamine (dihexadec-9enoyl, n-C16:1) + 0.0005 Phosphatidylethanolamine (dioctadecanoyl, n-C18:0) + 0.0005 Phosphatidylethanolamine (dioctadec-11-enoyl, n-C18:1) + 0.0005 Phosphatidylglycerol (didodecanoyl, n-C12:0) + 0.0005 Phosphatidylglycerol (dihexadecanoyl, n-C16:0) + 0.0005 Phosphatidylglycerol (dioctadecanoyl, n-C18:0) + 0.176 L-Phenylalanine + 0.21 L-Proline + 0.035 Putrescine + 0.205 L-Serine + 0.0005 Siroheme + 3e-06 Succinyl-CoA + 0.241 L-Threonine + 0.054 L-Tryptophan + 0.131 L-Tyrosine + 0.003 UDPglucose + 0.136 UTP + 0.402 L-Valine → 45.5608 ADP + 45.5603 H+ + 45.5628 Phosphate + 0.7302 Diphosphate  (cytosol)

2. E. coli biomass objective function (iML1515) - core - with 75.37 GAM estimate (BIOMASS_Ec_iML1515_core_75p37M)
   0.000223 10-Formyltetrahydrofolate [cytosol] + 2.6e-05 [2Fe-2S] iron-sulfur cluster [cytosol] + 0.000223 2-Octaprenyl-6-hydroxyphenol [cytosol] + 0.00026 [4Fe-4S] iron-sulfur cluster [cytosol] + 0.513689 L-Alanine [cytosol] + 0.000223 S-Adenosyl-L-methionine [cytosol] + 0.295792 L-Arginine [cytosol] + 0.241055 L-Asparagine [cytosol] + 0.241055 L-Aspartate [cytosol] + 75.5522 ATP [cytosol] + 2e-06 Biotin [cytosol] + 0.005205 Calcium [cytosol] + 0.005205 Chloride [cytosol] + 0.000576 CoA [cytosol] + 2.5e-05 Co2+ [cytosol] + 0.133508 CTP [cytosol] + 0.000709 Copper [cytosol] + 0.09158 L-Cysteine [cytosol] + 0.026166 DATP C10H12N5O12P3 [cytosol] + 0.027017 DCTP C9H12N3O13P3 [cytosol] + 0.027017 DGTP C10H12N5O13P3 [cytosol] + 0.026166 DTTP [cytosol] + 0.000223 FAD [cytosol] + 0.006715 Fe2+ [cytosol] + 0.007808 Iron (Fe3+) [cytosol] + 0.26316 L-Glutamine [cytosol] + 0.26316 L-Glutamate [cytosol] + 0.612638 Glycine [cytosol] + 0.215096 GTP [cytosol] + 70.0288 H2O [cytosol] + 0.094738 L-Histidine [cytosol] + 0.290529 L-Isoleucine [cytosol] + 0.195193 Potassium [cytosol] + 0.019456 KDO(2)-lipid IV(A) [extracellular space] + 0.450531 L-Leucine [cytosol] + 0.343161 L-Lysine [cytosol] + 0.153686 L-Methionine [cytosol] + 0.008675 Magnesium [cytosol] + 0.000223 5,10-Methylenetetrahydrofolate [cytosol] + 0.000691 Manganese [cytosol] + 7e-06 Molybdate [cytosol] + 0.013894 Two disacharide linked murein units, pentapeptide crosslinked tetrapeptide (A2pm->D-ala) (middle of chain) [periplasm] + 0.001831 NAD+ [cytosol] + 0.000447 NADP+ [cytosol] + 0.013013 Ammonium [cytosol] + 0.000323 Nickel [cytosol] + 0.063814 Phosphatidylethanolamine (dihexadecanoyl, n-C16:0) [periplasm] + 0.075214 Phosphatidylethanolamine (dihexadec-9enoyl, n-C16:1) [periplasm] + 0.185265 L-Phenylalanine [cytosol] + 0.000223 Protoheme [cytosol] + 0.221055 L-Proline [cytosol] + 0.000223 Pyridoxal 5'-phosphate [cytosol] + 0.000223 Riboflavin [cytosol] + 0.215792 L-Serine [cytosol] + 0.000223 Siroheme [cytosol] + 0.004338 Sulfate [cytosol] + 9.8e-05 Succinyl-CoA [cytosol] + 0.000223 5,6,7,8-Tetrahydrofolate [cytosol] + 0.000223 Thiamine diphosphate [cytosol] + 0.253687 L-Threonine [cytosol] + 0.056843 L-Tryptophan [cytosol] + 0.137896 L-Tyrosine [cytosol] + 5.5e-05 Undecaprenyl diphosphate [cytosol] + 0.144104 UTP [cytosol] + 0.423162 L-Valine [cytosol] + 0.000341 Zinc [cytosol] → 75.3772 ADP [cytosol] + 75.3772 H+ [cytosol] + 75.3732 Phosphate [cytosol] + 0.773903 Diphosphate [cytosol]

3. Biomass (BIOMASS_)
   0.007 ADP-L-glycero-D-manno-heptose [cytosol] + 0.621 L-Alanine [cytosol] + 0.306 L-Arginine [cytosol] + 0.204 L-Asparagine [cytosol] + 0.31 L-Aspartate [cytosol] + 71.785 ATP [cytosol] + 0.0013 Cardiolipin (tetrahexadecanoyl, n-C16:0) [periplasm] + 0.0004 Cardiolipin (tetrahexadec-9-enoyl, n-C16:1) [periplasm] + 0.0002 Cardiolipin (tetraoctadec-11-enoyl, n-C18:1) [periplasm] + 0.117 CTP [cytosol] + 0.078 L-Cysteine [cytosol] + 0.017 DATP C10H12N5O12P3 [cytosol] + 0.022 DCTP C9H12N3O13P3 [cytosol] + 0.022 DGTP C10H12N5O13P3 [cytosol] + 0.142 DTDP-L-rhamnose [cytosol] + 0.017 DTTP [cytosol] + 0.011 D-Glucosamine 6-phosphate [cytosol] + 0.251 L-Glutamine [cytosol] + 0.304 L-Glutamate [cytosol] + 0.539 Glycine [cytosol] + 0.124 GTP [cytosol] + 66.5191 H2O [cytosol] + 0.089 L-Histidine [cytosol] + 0.199 L-Isoleucine [cytosol] + 0.005 3-Deoxy-D-manno-2-octulosonate [cytosol] + 0.383 L-Leucine [cytosol] + 0.0204 2,3,2'3'-Tetrakis(beta-hydroxymyristoyl)-D-glucosaminyl-1,6-beta-D-glucosamine 1,4'-bisphosphate [cytosol] + 0.239 L-Lysine [cytosol] + 0.053 D-Mannose 1-phosphate [cytosol] + 0.095 L-Methionine [cytosol] + 0.011 Two disacharide linked murein units, pentapeptide crosslinked tetrapeptide (A2pm->D-ala) (middle of chain) [periplasm] + 0.01148 Phosphatidylethanolamine (dihexadecanoyl, n-C16:0) [cytosol] + 0.02952 Phosphatidylethanolamine (dihexadecanoyl, n-C16:0) [periplasm] + 0.00364 Phosphatidylethanolamine (dihexadec-9enoyl, n-C16:1) [cytosol] + 0.00936 Phosphatidylethanolamine (dihexadec-9enoyl, n-C16:1) [periplasm] + 0.00224 Phosphatidylethanolamine (dioctadec-11-enoyl, n-C18:1) [cytosol] + 0.00576 Phosphatidylethanolamine (dioctadec-11-enoyl, n-C18:1) [periplasm] + 0.001185 Phosphatidylglycerol (dihexadecanoyl, n-C16:0) [cytosol] + 0.001015 Phosphatidylglycerol (dihexadecanoyl, n-C16:0) [periplasm] + 0.000377 Phosphatidylglycerol (dihexadec-9-enoyl, n-C16:1) [cytosol] + 0.000323 Phosphatidylglycerol (dihexadec-9-enoyl, n-C16:1) [periplasm] + 0.000215 Phosphatidylglycerol (dioctadec-11-enoyl, n-C18:1) [cytosol] + 0.000185 Phosphatidylglycerol (dioctadec-11-enoyl, n-C18:1) [periplasm] + 0.211 L-Phenylalanine [cytosol] + 0.191 L-Proline [cytosol] + 0.444 L-Serine [cytosol] + 0.265 L-Threonine [cytosol] + 0.066 L-Tryptophan [cytosol] + 0.0408 Tetradecanoate (n-C14:0) [cytosol] + 0.066 L-Tyrosine [cytosol] + 0.003 UDPglucose [cytosol] + 0.076 UDPgalactose [cytosol] + 0.107 UTP [cytosol] + 0.319 L-Valine [cytosol] → 71.7 ADP [cytosol] + 71.7 H+ [cytosol] + 71.7 Phosphate [cytosol] + 0.51169 Diphosphate [cytosol]

4. E. coli biomass objective function (iJO1366) - core - with 53.95 GAM estimate (BIOMASS_Ec_iJO1366_core_53p95M)
   0.000223 10-Formyltetrahydrofolate [cytosol] + 2.6e-05 [2Fe-2S] iron-sulfur cluster [cytosol] + 0.000223 2-Octaprenyl-6-hydroxyphenol [cytosol] + 0.00026 [4Fe-4S] iron-sulfur cluster [cytosol] + 0.513689 L-Alanine [cytosol] + 0.000223 S-Adenosyl-L-methionine [cytosol] + 0.295792 L-Arginine [cytosol] + 0.241055 L-Asparagine [cytosol] + 0.241055 L-Aspartate [cytosol] + 54.1248 ATP [cytosol] + 0.000122 Bis-molybdopterin guanine dinucleotide [cytosol] + 2e-06 Biotin [cytosol] + 0.005205 Calcium [cytosol] + 0.005205 Chloride [cytosol] + 0.000576 CoA [cytosol] + 2.5e-05 Co2+ [cytosol] + 0.133508 CTP [cytosol] + 0.000709 Copper [cytosol] + 0.09158 L-Cysteine [cytosol] + 0.026166 DATP C10H12N5O12P3 [cytosol] + 0.027017 DCTP C9H12N3O13P3 [cytosol] + 0.027017 DGTP C10H12N5O13P3 [cytosol] + 0.026166 DTTP [cytosol] + 0.000223 FAD [cytosol] + 0.006715 Fe2+ [cytosol] + 0.007808 Iron (Fe3+) [cytosol] + 0.26316 L-Glutamine [cytosol] + 0.26316 L-Glutamate [cytosol] + 0.612638 Glycine [cytosol] + 0.215096 GTP [cytosol] + 48.6015 H2O [cytosol] + 0.094738 L-Histidine [cytosol] + 0.290529 L-Isoleucine [cytosol] + 0.195193 Potassium [cytosol] + 0.019456 KDO(2)-lipid IV(A) [extracellular space] + 0.450531 L-Leucine [cytosol] + 0.343161 L-Lysine [cytosol] + 0.153686 L-Methionine [cytosol] + 0.008675 Magnesium [cytosol] + 0.000223 5,10-Methylenetetrahydrofolate [cytosol] + 0.000691 Manganese [cytosol] + 7e-06 Molybdate [cytosol] + 0.013894 Two disacharide linked murein units, pentapeptide crosslinked tetrapeptide (A2pm->D-ala) (middle of chain) [periplasm] + 0.001831 NAD+ [cytosol] + 0.000447 NADP+ [cytosol] + 0.013013 Ammonium [cytosol] + 0.000323 Nickel [cytosol] + 0.017868 Phosphatidylethanolamine (dihexadecanoyl, n-C16:0) [cytosol] + 0.045946 Phosphatidylethanolamine (dihexadecanoyl, n-C16:0) [periplasm] + 0.054154 Phosphatidylethanolamine (dihexadec-9enoyl, n-C16:1) [cytosol] + 0.02106 Phosphatidylethanolamine (dihexadec-9enoyl, n-C16:1) [periplasm] + 0.185265 L-Phenylalanine [cytosol] + 0.000223 Protoheme [cytosol] + 0.221055 L-Proline [cytosol] + 0.000223 Pyridoxal 5'-phosphate [cytosol] + 0.000223 Riboflavin [cytosol] + 0.215792 L-Serine [cytosol] + 0.000223 Siroheme [cytosol] + 0.004338 Sulfate [cytosol] + 0.000223 5,6,7,8-Tetrahydrofolate [cytosol] + 0.000223 Thiamine diphosphate [cytosol] + 0.253687 L-Threonine [cytosol] + 0.056843 L-Tryptophan [cytosol] + 0.137896 L-Tyrosine [cytosol] + 5.5e-05 Undecaprenyl diphosphate [cytosol] + 0.144104 UTP [cytosol] + 0.423162 L-Valine [cytosol] + 0.000341 Zinc [cytosol] → 53.95 ADP [cytosol] + 53.95 H+ [cytosol] + 53.9457 Phosphate [cytosol] + 0.773903 Diphosphate [cytosol]

5. 37C biomass (BIOMASS_37C)
   0.05 5-Methyltetrahydrofolate [cytosol] + 5e-05 Acetyl-CoA [cytosol] + 0.931 L-Alanine [cytosol] + 0.001 AMP [cytosol] + 0.25 L-Arginine [cytosol] + 0.26 L-Asparagine [cytosol] + 0.32 L-Aspartate [cytosol] + 45.7318 ATP [cytosol] + 0.00086 Cardiolipin (tetratetradecanoyl, n-C14:0) [periplasm] + 0.0025 Cardiolipin (tetrahexadecanoyl, n-C16:0) [periplasm] + 0.0011 Cardiolipin (tetrahexadec-9-enoyl, n-C16:1) [periplasm] + 0.00081 Cardiolipin (tetraoctadec-11-enoyl, n-C18:1) [periplasm] + 6e-06 CoA [cytosol] + 0.126 CTP [cytosol] + 0.073 L-Cysteine [cytosol] + 0.0247 DATP C10H12N5O12P3 [cytosol] + 0.0254 DCTP C9H12N3O13P3 [cytosol] + 0.0254 DGTP C10H12N5O13P3 [cytosol] + 0.0247 DTTP [cytosol] + 1e-05 FAD [cytosol] + 0.27 L-Glutamine [cytosol] + 0.31 L-Glutamate [cytosol] + 0.91 Glycine [cytosol] + 0.154 Glycogen [cytosol] + 0.203 GTP [cytosol] + 45.5608 H2O [cytosol] + 0.12 L-Histidine [cytosol] + 0.39 L-Isoleucine [cytosol] + 0.69 L-Leucine [cytosol] + 0.004 LPS with tetraacyl lipidA [cytosol] + 0.25 L-Lysine [cytosol] + 0.14 L-Methionine [cytosol] + 0.00215 NAD+ [cytosol] + 5e-05 NADH [cytosol] + 0.00013 NADP+ [cytosol] + 0.0004 NADPH [cytosol] + 0.017 Phosphatidylethanolamine (dihexadecanoyl, n-C16:0) [periplasm] + 0.0073 Phosphatidylethanolamine (dihexadec-9enoyl, n-C16:1) [periplasm] + 0.0054 Phosphatidylethanolamine (dioctadec-11-enoyl, n-C18:1) [periplasm] + 0.00088 Phosphatidylglycerol (ditetradecanoyl, n-C14:0) [periplasm] + 0.0025 Phosphatidylglycerol (dihexadecanoyl, n-C16:0) [periplasm] + 0.0011 Phosphatidylglycerol (dihexadec-9-enoyl, n-C16:1) [periplasm] + 0.00082 Phosphatidylglycerol (dioctadec-11-enoyl, n-C18:1) [periplasm] + 0.19 L-Phenylalanine [cytosol] + 0.32 L-Proline [cytosol] + 0.035 Putrescine [cytosol] + 0.52 L-Serine [cytosol] + 0.007 Spermidine [cytosol] + 3e-06 Succinyl-CoA [cytosol] + 0.38 L-Threonine [cytosol] + 0.053 L-Tryptophan [cytosol] + 0.13 L-Tyrosine [cytosol] + 0.003 UDPglucose [cytosol] + 0.136 UTP [cytosol] + 0.5 L-Valine [cytosol] → 45.5608 ADP [cytosol] + 45.5603 H+ [cytosol] + 45.5628 Phosphate [cytosol] + 0.7302 Diphosphate [cytosol]

6. Biomass equation from http://www.biomedcentral.com/1752-0509/3/38 including metals from iAF1260 biomass function (BIOMASS_iRR1083_metals)
   0.05 5-Methyltetrahydrofolate + 5e-05 Acetyl-CoA + 0.748399 L-Alanine + 0.001 AMP + 0.130805 L-Arginine + 0.272689 L-Asparagine + 0.374015 L-Aspartate + 59.9643 ATP + 0.004737 Calcium + 0.004737 Chloride + 6e-06 CoA + 0.003158 Co2+ + 0.166895 CTP + 0.003158 Copper + 0.017197 L-Cysteine + 0.026137 DATP C10H12N5O12P3 + 0.028567 DCTP C9H12N3O13P3 + 0.028567 DGTP C10H12N5O13P3 + 0.026137 DTTP + 1e-05 FAD + 0.007106 Fe2+ + 0.200228 L-Glutamine + 0.256058 L-Glutamate + 1.49896 Glycine + 0.027476 Glycogen + 0.186332 GTP + 53.3039 H2O + 0.067143 L-Histidine + 0.087361 L-Isoleucine + 0.1776 Potassium + 0.206491 L-Leucine + 0.311404 L-Lysine + 0.104726 L-Methionine + 0.007895 Magnesium + 0.003158 Manganese + 0.003158 Molybdate + 0.00215 NAD+ + 5e-05 NADH + 0.00013 NADP+ + 0.0004 NADPH + 0.13874 L-Phenylalanine + 0.256971 L-Proline + 0.035 Putrescine + 0.317225 L-Serine + 0.000223 Siroheme + 0.007 Spermidine + 3e-06 Succinyl-CoA + 0.349831 L-Threonine + 0.087887 L-Tryptophan + 0.040246 L-Tyrosine + 0.003 UDPglucose + 0.154549 UTP + 0.284577 L-Valine + 0.003158 Zinc → 59.81 ADP + 58.2669 H+ + 59.81 Phosphate + 0.771532 Diphosphate  (cytosol)

7. BiomassHP published (BIOMASS_HP_published)
   0.05 5-Methyltetrahydrofolate + 5e-05 Acetyl-CoA + 0.488 L-Alanine + 0.001 AMP + 0.281 L-Arginine + 0.229 L-Asparagine + 0.229 L-Aspartate + 45.7318 ATP + 6e-06 Biotin + 6e-06 CoA + 0.126 CTP + 0.087 L-Cysteine + 0.0247 DATP C10H12N5O12P3 + 0.0254 DCTP C9H12N3O13P3 + 0.0254 DGTP C10H12N5O13P3 + 0.0247 DTTP + 1e-05 FAD + 0.25 L-Glutamine + 0.25 L-Glutamate + 0.582 Glycine + 0.203 GTP + 45.5608 H2O + 0.09 L-Histidine + 0.276 L-Isoleucine + 0.428 L-Leucine + 0.326 L-Lysine + 0.146 L-Methionine + 6e-06 Menaquinone 6 + 0.00215 NAD+ + 5e-05 NADH + 0.00013 NADP+ + 0.0004 NADPH + 0.176 L-Phenylalanine + 6e-06 Protoheme + 0.21 L-Proline + 0.035 Putrescine + 0.205 L-Serine + 0.007 Spermidine + 3e-06 Succinyl-CoA + 6e-06 Thiamin + 0.241 L-Threonine + 0.054 L-Tryptophan + 0.131 L-Tyrosine + 0.003 UDPglucose + 0.136 UTP + 0.402 L-Valine → 45.5608 ADP + 45.5608 H+ + 45.5628 Phosphate + 0.7302 Diphosphate  (cytosol)

8. Geobacter metallireducens biomass objective function (iAF987) - core - with 79.20 GAM estimate (BIOMASS_Gm_GS15_core_79p20M)
   0.000223 10-Formyltetrahydrofolate [cytosol] + 2.5e-05 [2Fe-2S] iron-sulfur cluster [cytosol] + 0.00025 [4Fe-4S] iron-sulfur cluster [cytosol] + 0.5142 L-Alanine [cytosol] + 0.000223 S-Adenosyl-L-methionine [cytosol] + 0.2961 L-Arginine [cytosol] + 0.2413 L-Asparagine [cytosol] + 0.2413 L-Aspartate [cytosol] + 79.3028 ATP [cytosol] + 2e-06 Biotin [cytosol] + 0.005048 Calcium [cytosol] + 0.005048 Chloride [cytosol] + 0.000168 CoA [cytosol] + 2.4e-05 Co2+ [cytosol] + 0.0785 CTP [cytosol] + 0.000687 Copper [cytosol] + 0.09168 L-Cysteine [cytosol] + 0.03363 DATP C10H12N5O12P3 [cytosol] + 0.04933 DCTP C9H12N3O13P3 [cytosol] + 0.04933 DGTP C10H12N5O13P3 [cytosol] + 0.03363 DTTP [cytosol] + 0.000223 FAD [cytosol] + 0.014083 Fe2+ [cytosol] + 0.2634 L-Glutamine [cytosol] + 0.2634 L-Glutamate [cytosol] + 0.6133 Glycine [cytosol] + 0.1265 GTP [cytosol] + 73.846 H2O [cytosol] + 0.09484 L-Histidine [cytosol] + 0.2908 L-Isoleucine [cytosol] + 0.1893 Potassium [cytosol] + 0.02337 KDO(2)-lipid IV(A) [extracellular space] + 0.451 L-Leucine [cytosol] + 0.3435 L-Lysine [cytosol] + 0.1538 L-Methionine [cytosol] + 0.008413 Magnesium [cytosol] + 0.000223 5,10-Methylenetetrahydrofolate [cytosol] + 0.00067 Manganese [cytosol] + 7e-06 Molybdate [cytosol] + 7e-06 Molybdopterin guanine dinucleotide [cytosol] + 0.000223 Menaquinol 8 [cytosol] + 0.01638 Two disacharide linked murein units, pentapeptide crosslinked tetrapeptide (A2pm->D-ala) (middle of chain) [periplasm] + 0.001787 NAD+ [cytosol] + 0.000112 NADP+ [cytosol] + 0.01262 Ammonium [cytosol] + 0.000313 Nickel [cytosol] + 0.03673 Phosphatidylethanolamine (dihexadecanoyl, n-C16:0) [cytosol] + 0.06821 Phosphatidylethanolamine (dihexadecanoyl, n-C16:0) [periplasm] + 0.04192 Phosphatidylethanolamine (dihexadec-9enoyl, n-C16:1) [cytosol] + 0.07785 Phosphatidylethanolamine (dihexadec-9enoyl, n-C16:1) [periplasm] + 0.1855 L-Phenylalanine [cytosol] + 0.000223 Protoheme [cytosol] + 0.2213 L-Proline [cytosol] + 0.000223 Pyridoxal 5'-phosphate [cytosol] + 0.000223 Riboflavin [cytosol] + 0.216 L-Serine [cytosol] + 0.000223 Siroheme [cytosol] + 0.004206 Sulfate [cytosol] + 0.000223 5,6,7,8-Tetrahydrofolate [cytosol] + 0.000223 Thiamine diphosphate [cytosol] + 0.2539 L-Threonine [cytosol] + 0.0569 L-Tryptophan [cytosol] + 0.138 L-Tyrosine [cytosol] + 5.5e-05 Undecaprenyl diphosphate [cytosol] + 0.08473 UTP [cytosol] + 0.4236 L-Valine [cytosol] + 0.000331 Zinc [cytosol] → 79.2 ADP [cytosol] + 79.2 H+ [cytosol] + 79.1958 Phosphate [cytosol] + 0.5584 Diphosphate [cytosol]

9. Biomass Thermotoga - values taken from iJR904 (BIOMASS_Ecoli_TM)
   0.05 5-Methyltetrahydrofolate + 5e-05 Acetyl-CoA + 0.488 L-Alanine + 0.001 AMP + 0.281 L-Arginine + 0.458 L-Aspartate + 45.7318 ATP + 6e-06 CoA + 0.126 CTP + 0.087 L-Cysteine + 0.0247 DATP C10H12N5O12P3 + 0.0254 DCTP C9H12N3O13P3 + 0.0254 DGTP C10H12N5O13P3 + 0.0247 DTTP + 1e-05 FAD + 0.25 L-Glutamine + 0.25 L-Glutamate + 0.582 Glycine + 0.154 Glycogen + 0.203 GTP + 45.5608 H2O + 0.09 L-Histidine + 0.276 L-Isoleucine + 0.428 L-Leucine + 0.326 L-Lysine + 0.146 L-Methionine + 0.00215 NAD+ + 5e-05 NADH + 0.00013 NADP+ + 0.0004 NADPH + 0.001398 1,2-dihexadecanoyl-sn-glycerol 3-phosphate + 0.001398 Phosphatidylglycerophosphate (dihexadecanoyl, n-C16:0) + 0.176 L-Phenylalanine + 0.21 L-Proline + 0.035 Putrescine + 0.205 L-Serine + 0.007 Spermidine + 3e-06 Succinyl-CoA + 0.241 L-Threonine + 0.054 L-Tryptophan + 0.131 L-Tyrosine + 0.001398 Undecaprenyl diphosphate + 0.136 UTP + 0.402 L-Valine → 45.5608 ADP + 45.5603 H+ + 45.5628 Phosphate + 0.7302 Diphosphate  (cytosol)

10. Heterotrophic Biomass Ecuation (BIOMASS_Ec_SynHetero)
   0.000223 10-Formyltetrahydrofolate + 0.000223 5-Methyltetrahydrofolate + 0.000279 Acetyl-CoA + 0.000223 Adenosylcobalamin + 0.39075 L-Alanine + 0.000223 S-Adenosyl-L-methionine + 0.23195 L-Arginine + 0.18658 L-Asparagine + 0.23149 L-Aspartate + 39.3462 ATP + 0.004512 Calcium + 0.000223 Chorismate + 0.0001675 CoA + 0.0030293 Co2+ + 0.1241 CTP + 0.003008 Copper + 0.045834 L-Cysteine + 0.026311 DATP C10H12N5O12P3 + 0.024022 DCTP C9H12N3O13P3 + 0.024092 DGTP C10H12N5O13P3 + 0.026402 DTTP + 0.0002233 FAD + 0.006816 Fe2+ + 0.006816 Iron (Fe3+) + 0.25602 L-Glutamine + 0.27871 L-Glutamate + 0.33982 Glycine + 0.000223 Reduced glutathione + 0.13259 GTP + 34.6099 H2O + 0.000223 Heme A C49H55FeN4O6 + 0.000223 Heme O + 0.085649 L-Histidine + 0.28889 L-Isoleucine + 0.1692 Potassium + 0.52501 L-Leucine + 0.025228 Lipid A Disaccharide + 0.1926 L-Lysine + 3.1267e-05 Malonyl CoA + 0.090279 L-Methionine + 0.0075733 Magnesium + 0.0002233 5,10-Methylenetetrahydrofolate + 0.003029 Manganese + 0.0030293 Molybdate + 0.003787 Sodium + 0.0017867 NAD+ + 4.4667e-05 NADH + 0.00011167 NADP+ + 0.000335 NADPH + 0.01136 Ammonium + 0.0079965 Phosphatidylglycerol (dihexadecanoyl, n-C16:0) + 0.00013632 Phosphatidylglycerol (dihexadec-9-enoyl, n-C16:1) + 0.00027416 Phosphatidylglycerol (dioctadecanoyl, n-C18:0) + 0.00051025 Phosphatidylglycerol (dioctadec-11-enoyl, n-C18:1) + 0.18473 L-Phenylalanine + 0.00022333 Protoheme + 0.23611 L-Proline + 0.03327 Putrescine + 0.00022333 Riboflavin + 0.26713 L-Serine + 0.003787 Sulfate + 0.0067443 Spermidine + 0.023887 Sulfoquinovosyldiacylglycerol (n-C16 0) + 0.0027596 Sulfoquinovosyldiacylglycerol (n-C16 1) + 0.00052434 Sulfoquinovosyldiacylglycerol (n-C18 0) + 0.0030684 Sulfoquinovosyldiacylglycerol (n-C18 1) + 0.0030684 Sulfoquinovosyldiacylglycerol (n-C18 1) + 0.0081564 Sulfoquinovosyldiacylglycerol (n-C18 2) + 0.00025246 Sulfoquinovosyldiacylglycerol (n-C18 3) + 0.00034956 Sulfoquinovosyldiacylglycerol (n-C18 3) + 1e-06 Sulfoquinovosyldiacylglycerol (n-C18 4) + 9.8267e-05 Succinyl-CoA + 0.00022333 5,6,7,8-Tetrahydrofolate + 0.25278 L-Threonine + 0.071297 L-Tryptophan + 0.13426 L-Tyrosine + 5.353e-05 Undecaprenyl diphosphate + 0.13735 UTP + 0.31019 L-Valine + 0.003008 Zinc → 39.21 ADP + 39.21 H+ + 39.2062 Phosphate + 0.63107 Diphosphate  (cytosol)

11. Biomass objective function (BIOMASS__1)
   30 ATP + 0.0073 DNA component of biomass + 30 H2O → 30 ADP + 30 H+ + 30 Phosphate  (cytosol)